One subsystem of AGORA2 Escherichia coli P0302293 4, a genome-scale metabolic model of Escherichia coli P0302293 4, version 2.01: 18 reactions and 16 genes.

1. L-aspartate oxidase, EC 1.4.3.16
   L-aspartate + H2O + O2 => Hydrogen peroxide + Ammonium + Oxaloacetate  (cytosol)
   Genes: ECP03022934_RS15865
   MetaNetX MNXR81763

2. L-aspartate oxidase, EC 1.4.3.16
   L-aspartate + Fumarate => H+ + Iminoaspartate + Succinate  (cytosol)

3. quinolinate synthase, EC 4.1.99.-
   Dihydroxyacetone phosphate + Iminoaspartate => 2 H2O + phosphate + quinolinate(2-)  (cytosol)
   Genes: 1116075.3.2860.peg
   MetaNetX MNXR84092

4. Nicotinate-Nucleotide Diphosphorylase (Carboxylating), EC 2.4.2.19
   2 H+ + 5-Phospho-alpha-D-ribose 1-diphosphate + quinolinate(2-) => CO2 + Nicotinate D-ribonucleotide + Diphosphate  (cytosol)
   Genes: 1116075.3.370.peg
   Rhea 12736; KEGG R03348; MetaNetX MNXR101980

5. Nicotinate-Nucleotide Adenylyltransferase, EC 2.7.7.1, 2.7.7.18
   ATP + H+ + Nicotinate D-ribonucleotide => Deamino-NAD+ + Diphosphate  (cytosol)
   Genes: 1116075.3.947_4.peg
   Rhea 22863; KEGG R03005; MetaNetX MNXR101978

6. NAD synthase (nh3), EC 6.3.1.5, 6.3.5.1
   ATP + Deamino-NAD+ + Ammonium => AMP + H+ + NAD+ + Diphosphate  (cytosol)
   Genes: 1116075.3.2054.peg
   Rhea 21191; KEGG R00189; MetaNetX MNXR101897

7. Nicotinate-nucleotide dimethylbenzimidazole phosphoribosyltransferase, EC 2.4.2.21
   5,6-Dimethylbenzimidazole + Nicotinate D-ribonucleotide => N1-(5-Phospho-alpha-D-ribosyl)-5,6-dimethylbenzimidazole + H+ + Nicotinate  (cytosol)
   Genes: ECP03022934_RS12390
   MetaNetX MNXR3837

8. NAPRTase, EC 2.4.2.11
   H+ + Nicotinate + 5-Phospho-alpha-D-ribose 1-diphosphate => Nicotinate D-ribonucleotide + Diphosphate  (cytosol)
   Genes: ECP03022934_RS06215
   MetaNetX MNXR101910

9. Nicotinate D-Ribonucleotide Phosphohydrolase, EC 3.1.3.-, 3.1.3.5
   H2O + Nicotinate D-ribonucleotide => Nicotinate D-ribonucleoside + phosphate  (cytosol)
   Genes: ECP03022934_RS04085
   Rhea 30938; KEGG R03346; MetaNetX MNXR102027

10. nucleotide phosphatase, EC 2.4.2.1
   H+ + Nicotinate + alpha-D-Ribose 1-phosphate <=> Nicotinate D-ribonucleoside + phosphate  (cytosol)
   Genes: ECP03022934_RS26700
   MetaNetX MNXR3856

11. L-aspartate oxidase, EC 1.4.3.16
   L-aspartate + O2 => Hydrogen peroxide + H+ + Iminoaspartate  (cytosol)
   Genes: 1116075.3.3118.peg
   MetaNetX MNXR81767

12. NAD Kinase, EC 2.7.1.23
   ATP + NAD+ => ADP + H+ + NADP+  (cytosol)
   Genes: ECP03022934_RS16310
   Rhea 18632; KEGG R00104; MetaNetX MNXR101882

13. NAD kinase (dTTP), EC 2.7.1.23
   dTTP + NAD+ => dTDP + H+ + NADP+  (cytosol)
   Genes: ECP03022934_RS16310
   MetaNetX MNXR94325

14. nicotinamide-nucleotide adenylyltransferase, EC 2.7.7.1, 2.7.7.18
   ATP + H+ + NMN => NAD+ + Diphosphate  (cytosol)
   Genes: ECP03022934_RS26730
   Rhea 21363; KEGG R00137; MetaNetX MNXR95841

15. NMN phosphatase, EC 3.1.3.2
   ADP + H+ + NMN => ATP + N-Ribosylnicotinamide  (cytosol)
   Genes: ECP03022934_RS26730
   MetaNetX MNXR4644

16. Purine-Nucleoside Phosphorylase, EC 2.4.2.-, 2.4.2.1
   phosphate + N-Ribosylnicotinamide <=> H+ + Nicotinamide + alpha-D-Ribose 1-phosphate  (cytosol)
   Genes: ECP03022934_RS26700
   KEGG R02294; MetaNetX MNXR103048

17. nicotinamidase, EC 3.5.1.19
   H2O + Nicotinamide => Nicotinate + Ammonium  (cytosol)
   Genes: ECP03022934_RS10610
   MetaNetX MNXR83458

18. NAD(P) transhydrogenase (B-specific), EC 1.6.1.1
   NAD+ + NADPH <=> NADH + NADP+  (cytosol)
   Genes: ECP03022934_RS24060 or ECP03022934_RS09740 or ECP03022934_RS09735
   MetaNetX MNXR3771

Subsystem: NAD metabolism